Cardiolipin Biosynthesis CL(18:0/18:2(9Z,12Z)/20:3(11Z,14Z,17Z)/18:2(9Z,12Z)) (SMP0650160)

Organism: Rattus norvegicus
Category: Metabolite Pathway / Metabolic

Description:
Cardiolipin (CL) is an important component of the inner mitochondrial membrane where it constitutes about 20% of the total lipid composition. It is essential for the optimal function of numerous enzymes that are involved in mitochondrial energy metabolism (Wikipedia). Cardiolipin biosynthesis occurs mainly in the mitochondria, but there also exists an alternative synthesis route for CDP-diacylglycerol that takes place in the endoplasmic reticulum. This second route may supplement this pathway. All membrane-localized enzymes are coloured dark green in the image. First, dihydroxyacetone phosphate (or glycerone phosphate) from glycolysis is used by the cytosolic enzyme glycerol-3-phosphate dehydrogenase [NAD(+)] to synthesize sn-glycerol 3-phosphate. Second, the mitochondrial outer membrane enzyme glycerol-3-phosphate acyltransferase esterifies an acyl-group to the sn-1 position of sn-glycerol 3-phosphate to form 1-acyl-sn-glycerol 3-phosphate (lysophosphatidic acid or LPA). Third, the enzyme 1-acyl-sn-glycerol-3-phosphate acyltransferase converts LPA into phosphatidic acid (PA or 1,2-diacyl-sn-glycerol 3-phosphate) by esterifying an acyl-group to the sn-2 position of the glycerol backbone. PA is then transferred to the inner mitochondrial membrane to continue cardiolipin synthesis. Fourth, magnesium-dependent phosphatidate cytidylyltransferase catalyzes the conversion of PA into CDP-diacylglycerol. Fifth, CDP-diacylglycerol--glycerol-3-phosphate 3-phosphatidyltransferase synthesizes phosphatidylglycerophosphate (PGP). Sixth, phosphatidylglycerophosphatase and protein-tyrosine phosphatase dephosphorylates PGP to form phosphatidylglycerol (PG). Last, cardiolipin synthase catalyzes the synthesis of cardiolipin by transferring a phosphatidyl group from a second CDP-diacylglycerol to PG. It requires a divalent metal cation cofactor.